AGORA 1.03 Parabacteroides goldsteinii dnLKV18: Aminosugar metabolism
Organism: Parabacteroides goldsteinii dnLKV18
15 reactions and 43 genes.

reaction | equation | compartment | EC | gene rule | PMID
ACNML: N-Acetylneuraminate lyase | N-acetylneuraminate => N-acetyl-D-mannosamine + pyruvate | cytosol | 4.1.3.3 | g.31352.CDS.3628 or g.31352.CDS.3628 | -
ACGAM2E: N-Acetylglucosamine 2-Epimerase | N-acetyl-D-glucosamine <=> N-acetyl-D-mannosamine | cytosol | 5.1.3.8 | g.31352.CDS.3484 | -
UAG2EMA: UDP-N-acetyl-D-glucosamine 2-epimerase (Hydrolysis) | Water + UDP-N-acetyl-alpha-D-glucosamine(2-) <=> N-acetyl-D-mannosamine + proton + UDP | cytosol | 3.2.1.183, 5.1.3.14, 5.1.3.7 | g.31352.CDS.705 or g.31352.CDS.1899 or g.31352.CDS.4611 or g.31352.CDS.4465 or g.31352.CDS.700 | -
AGDC: N-Acetylglucosamine-6-Phosphate Deacetylase | N-acetyl-D-glucosamine 6-phosphate(2-) + Water => acetate + D-Glucosamine 6-phosphate | cytosol | 3.5.1.25 | g.31352.CDS.2646 or g.31352.CDS.2632 or g.31352.CDS.4797 | -
G6PDA: Glucosamine-6-Phosphate Deaminase | D-Glucosamine 6-phosphate + Water => D-Fructose 6-phosphate + Ammonium | cytosol | 3.5.99.6 | g.31352.CDS.4613 or g.31352.CDS.2046 or g.31352.CDS.3429 | -
GF6PTA: Glutamine-Fructose-6-Phosphate Transaminase | D-Fructose 6-phosphate + L-glutamine => D-Glucosamine 6-phosphate + L-glutamate(1-) | cytosol | 2.6.1.16 | unknown gene | -
AHEXASE3: Hexosaminidase | N,N-diacetylchitobiose + Water <=> 2 N-acetyl-D-glucosamine | cytosol | 3.2.1.52 | g.31352.CDS.668 or g.31352.CDS.3010 or g.31352.CDS.2408 or g.31352.CDS.4888 or g.31352.CDS.4339 or g.31352.CDS.3052 or g.31352.CDS.819 or g.31352.CDS.772 or g.31352.CDS.1498 or g.31352.CDS.3223 or g.31352.CDS.4505 or g.31352.CDS.4521 or g.31352.CDS.3047 or g.31352.CDS.3118 or g.31352.CDS.4639 or g.31352.CDS.3884 or g.31352.CDS.575 | -
ACGAMH: N-Acetyl-D-glucosamine amidohydrolase | N-acetyl-D-glucosamine + Water => acetate + D-Glucosamine | cytosol | - | g.31352.CDS.5038 | -
CDPGHL: CDPglucose 4,6-hydro-lyase | CDPglucose => CDP-4-dehydro-6-deoxy-D-glucose + Water | cytosol | - | g.31352.CDS.286 or g.31352.CDS.3334 | -
UAGDP: UDP-N-Acetylglucosamine Diphosphorylase | N-Acetyl-D-glucosamine 1-phosphate + proton + UTP => Diphosphate + UDP-N-acetyl-alpha-D-glucosamine(2-) | cytosol | 2.7.7.23 | unknown gene | -
UAG2E: UDP-N-acetylglucosamine 2-epimerase | UDP-N-acetyl-alpha-D-glucosamine(2-) <=> UDP-N-acetyl-D-mannosamine | cytosol | 5.1.3.14 | g.31352.CDS.4465 or g.31352.CDS.700 or g.31352.CDS.4611 or g.31352.CDS.705 or g.31352.CDS.1899 | -
UACMAMAT: beta-1,4-N-acetylmannosaminyltransferase | UDP-N-acetyl-D-mannosamine + Undecaprenyl diphospho N-acetyl-glucosamine <=> N-Acetyl-beta-D-mannosaminyl-1,4-N-acetyl-D- glucosaminyldiphosphoundecaprenol + proton + UDP | cytosol | - | g.31352.CDS.608 | -
UAG4E: UDP-N-Acetylglucosamine 4-Epimerase | UDP-N-acetyl-alpha-D-glucosamine(2-) <=> UDP-N-acetyl-D-galactosamine(2-) | cytosol | 5.1.3.2, 5.1.3.7 | g.31352.CDS.4641 or g.31352.CDS.780 or g.31352.CDS.4405 or g.31352.CDS.3279 or g.31352.CDS.1098 or g.31352.CDS.155 | -
UAGAAT: UDP-N-acetylglucosamine acyltransferase | (R)-3-Hydroxytetradecanoyl-[acyl-carrier protein] + UDP-N-acetyl-alpha-D-glucosamine(2-) <=> acyl carrier protein + UDP-3-O-(3-hydroxytetradecanoyl)-N-acetylglucosamine | cytosol | 2.3.1.129 | g.31352.CDS.5033 or g.31352.CDS.5216 | -
UAGCVT_r: UDP-N-acetylglucosamine 1-carboxyvinyltransferase (EC 2.5.1.7) | Phosphoenolpyruvate + UDP-N-acetyl-alpha-D-glucosamine(2-) <=> hydrogenphosphate + UDP-N-acetyl-3-O-(1-carboxyvinyl)-D-glucosamine | cytosol | 2.5.1.7 | g.31352.CDS.2196 | -